Pathway: Biosynthesis of amino acids - Mycolicibacterium monacense
KEGG pathway mmon01230
Organism: Mycolicibacterium monacense (Prokaryotes > Bacteria > Actinomycetota > Mycolicibacterium)
Genes are placed on KEGG's reference pathway by orthology. The organism may not use every step.
Class: Pathway map

This map presents a modular architecture of the biosynthesis pathways of twenty amino acids, which may be viewed as consisting of the core part and its extensions. The core part is the KEGG module for conversion of three-carbon compounds from glyceraldehyde-3P to pyruvate, together with the pathways around serine and glycine. This KEGG module is the most conserved one in the KEGG MODULE database and is found in almost all the completely sequenced genomes. The extensions are the pathways containing the reaction modules RM001, RM033, RM032, and RM002 for biosynthesis of branched-chain amino acids (left) and basic amino acids (bottom), and the pathways for biosynthesis of histidine and aromatic amino acids (top right). It is interesting to note that the so-called essential amino acids that cannot be synthesized in human and other organisms generally appear in these extensions. Furthermore, the bottom extension of basic amino acids appears to be most divergent containing multiple pathways for lysine biosynthesis and multiple gene sets for arginine biosynthesis.

Valine/isoleucine biosynthesis, pyruvate => valine / 2-oxobutanoate => isoleucine (module M00019, complete in this genome):
(1) Pyruvate => (S)-2-Acetolactate. (S)-2-Acetolactate + CO2 <=> 2 Pyruvate (R00226, EC 2.2.1.6). Catalysed by acetolactate synthase I/II/III large subunit: EWR22_09670, EWR22_15475; acetolactate synthase I/III small subunit: ilvN (EWR22_09675).
(2) (S)-2-Acetolactate <=> 3-Hydroxy-3-methyl-2-oxobutanoic acid (R05071, EC 1.1.1.86). Catalysed by ketol-acid reductoisomerase: ilvC (EWR22_09680).
(3) 3-Hydroxy-3-methyl-2-oxobutanoic acid => (R)-2,3-Dihydroxy-3-methylbutanoate. (R)-2,3-Dihydroxy-3-methylbutanoate + NADP+ <=> 3-Hydroxy-3-methyl-2-oxobutanoic acid + NADPH + H+ (R04440, EC 1.1.1.86). Catalysed by ketol-acid reductoisomerase: ilvC.
* Alternative to steps 2-3: (S)-2-Acetolactate => (R)-2,3-Dihydroxy-3-methylbutanoate. (R)-2,3-Dihydroxy-3-methylbutanoate + NADP+ <=> (S)-2-Acetolactate + NADPH + H+ (R04439, EC 1.1.1.86). Catalysed by ketol-acid reductoisomerase: ilvC.
(4) (R)-2,3-Dihydroxy-3-methylbutanoate => 3-Methyl-2-oxobutanoic acid. (R)-2,3-Dihydroxy-3-methylbutanoate <=> 3-Methyl-2-oxobutanoic acid + H2O (R04441, EC 4.2.1.9). Catalysed by dihydroxy-acid dehydratase: ilvD (EWR22_00830).
(5) 3-Methyl-2-oxobutanoic acid <=> L-Valine. L-Valine + 2-Oxoglutarate <=> 3-Methyl-2-oxobutanoic acid + L-Glutamate (R01214, EC 2.6.1.42). Catalysed by branched-chain amino acid aminotransferase: EWR22_17115.
(6) New starting compound: 2-Oxobutanoate => (S)-2-Aceto-2-hydroxybutanoate. Pyruvate + 2-Oxobutanoate <=> (S)-2-Aceto-2-hydroxybutanoate + CO2 (R08648, EC 2.2.1.6). Catalysed by acetolactate synthase I/II/III large subunit: EWR22_09670, EWR22_15475; acetolactate synthase I/III small subunit: ilvN.
(7) (S)-2-Aceto-2-hydroxybutanoate <=> (R)-3-Hydroxy-3-methyl-2-oxopentanoate (R05069, EC 1.1.1.86). Catalysed by ketol-acid reductoisomerase: ilvC.
(8) (R)-3-Hydroxy-3-methyl-2-oxopentanoate => (R)-2,3-Dihydroxy-3-methylpentanoate. (R)-2,3-Dihydroxy-3-methylpentanoate + NADP+ <=> (R)-3-Hydroxy-3-methyl-2-oxopentanoate + NADPH + H+ (R05068, EC 1.1.1.86). Catalysed by ketol-acid reductoisomerase: ilvC.
(9) (R)-2,3-Dihydroxy-3-methylpentanoate => (S)-3-Methyl-2-oxopentanoic acid. (R)-2,3-Dihydroxy-3-methylpentanoate <=> (S)-3-Methyl-2-oxopentanoic acid + H2O (R05070, EC 4.2.1.9). Catalysed by dihydroxy-acid dehydratase: ilvD.
(10) (S)-3-Methyl-2-oxopentanoic acid <=> L-Isoleucine. L-Isoleucine + 2-Oxoglutarate <=> (S)-3-Methyl-2-oxopentanoic acid + L-Glutamate (R02199, EC 2.6.1.42). Catalysed by branched-chain amino acid aminotransferase: EWR22_17115.

Lysine biosynthesis, succinyl-DAP pathway, aspartate => lysine (module M00016, complete in this genome):
(1) L-Aspartate => 4-Phospho-L-aspartate. ATP + L-Aspartate <=> ADP + 4-Phospho-L-aspartate (R00480, EC 2.7.2.4). Catalysed by aspartate kinase: EWR22_26410.
(2) 4-Phospho-L-aspartate => L-Aspartate 4-semialdehyde. L-Aspartate 4-semialdehyde + Orthophosphate + NADP+ <=> 4-Phospho-L-aspartate + NADPH + H+ (R02291, EC 1.2.1.11). Catalysed by aspartate-semialdehyde dehydrogenase: EWR22_26405.
(3) L-Aspartate 4-semialdehyde => (2S,4S)-4-Hydroxy-2,3,4,5-tetrahydrodipicolinate. L-Aspartate 4-semialdehyde + Pyruvate <=> (2S,4S)-4-Hydroxy-2,3,4,5-tetrahydrodipicolinate + H2O (R10147, EC 4.3.3.7). Catalysed by 4-hydroxy-tetrahydrodipicolinate synthase: dapA (EWR22_10760), EWR22_13925.
(4) (2S,4S)-4-Hydroxy-2,3,4,5-tetrahydrodipicolinate => 2,3,4,5-Tetrahydrodipicolinate. 2,3,4,5-Tetrahydrodipicolinate + NAD+ + H2O <=> (2S,4S)-4-Hydroxy-2,3,4,5-tetrahydrodipicolinate + NADH + H+ (R04198, EC 1.17.1.8). Catalysed by 4-hydroxy-tetrahydrodipicolinate reductase: EWR22_10695, EWR22_18410. Alternatively: 2,3,4,5-Tetrahydrodipicolinate + NADP+ + H2O <=> (2S,4S)-4-Hydroxy-2,3,4,5-tetrahydrodipicolinate + NADPH + H+ (R04199, EC 1.17.1.8). Catalysed by 4-hydroxy-tetrahydrodipicolinate reductase: EWR22_10695, EWR22_18410.
(5) 2,3,4,5-Tetrahydrodipicolinate => N-Succinyl-2-L-amino-6-oxoheptanedioate. Succinyl-CoA + 2,3,4,5-Tetrahydrodipicolinate + H2O <=> CoA + N-Succinyl-2-L-amino-6-oxoheptanedioate (R04365, EC 2.3.1.117). Catalysed by 2,3,4,5-tetrahydropyridine-2,6-dicarboxylate N-succinyltransferase: dapD (EWR22_21770).
(6) N-Succinyl-2-L-amino-6-oxoheptanedioate => N-Succinyl-LL-2,6-diaminoheptanedioate. N-Succinyl-LL-2,6-diaminoheptanedioate + 2-Oxoglutarate <=> N-Succinyl-2-L-amino-6-oxoheptanedioate + L-Glutamate (R04475, EC 2.6.1.17). Catalysed by acetylornithine/N-succinyldiaminopimelate aminotransferase: EWR22_15645; N-succinyldiaminopimelate aminotransferase: dapC (EWR22_24355).
(7) N-Succinyl-LL-2,6-diaminoheptanedioate => LL-2,6-Diaminoheptanedioate. N-Succinyl-LL-2,6-diaminoheptanedioate + H2O <=> Succinate + LL-2,6-Diaminoheptanedioate (R02734, EC 3.5.1.18). Catalysed by succinyl-diaminopimelate desuccinylase: EWR22_21765.
(8) LL-2,6-Diaminoheptanedioate <=> meso-2,6-Diaminoheptanedioate (R02735, EC 5.1.1.7). Catalysed by diaminopimelate epimerase: EWR22_10995.
(9) meso-2,6-Diaminoheptanedioate => L-Lysine. meso-2,6-Diaminoheptanedioate <=> L-Lysine + CO2 (R00451, EC 4.1.1.20). Catalysed by diaminopimelate decarboxylase: lysA (EWR22_19960).

Histidine biosynthesis, PRPP => histidine (module M00026, complete in this genome):
(1) 5-Phospho-alpha-D-ribose 1-diphosphate => 1-(5-Phospho-D-ribosyl)-ATP. 1-(5-Phospho-D-ribosyl)-ATP + Diphosphate <=> ATP + 5-Phospho-alpha-D-ribose 1-diphosphate (R01071, EC 2.4.2.17). Catalysed by ATP phosphoribosyltransferase: EWR22_16605.
(2) 1-(5-Phospho-D-ribosyl)-ATP => Phosphoribosyl-AMP. 1-(5-Phospho-D-ribosyl)-ATP + H2O <=> Phosphoribosyl-AMP + Diphosphate (R04035, EC 3.6.1.31). Catalysed by phosphoribosyl-ATP pyrophosphohydrolase: EWR22_16610.
(3) Phosphoribosyl-AMP => 5-(5-Phospho-D-ribosylaminoformimino)-1-(5-phosphoribosyl)-imidazole-4-carboxamide. Phosphoribosyl-AMP + H2O <=> 5-(5-Phospho-D-ribosylaminoformimino)-1-(5-phosphoribosyl)-imidazole-4-carboxamide (R04037, EC 3.5.4.19). Catalysed by phosphoribosyl-AMP cyclohydrolase: hisI (EWR22_16095).
(4) 5-(5-Phospho-D-ribosylaminoformimino)-1-(5-phosphoribosyl)-imidazole-4-carboxamide <=> N-(5'-Phospho-D-1'-ribulosylformimino)-5-amino-1-(5''-phospho-D-ribosyl)-4-imidazolecarboxamide (R04640, EC 5.3.1.16). Catalysed by phosphoribosyl isomerase A: priA (EWR22_16110).
(5) N-(5'-Phospho-D-1'-ribulosylformimino)-5-amino-1-(5''-phospho-D-ribosyl)-4-imidazolecarboxamide => D-erythro-1-(Imidazol-4-yl)glycerol 3-phosphate. N-(5'-Phospho-D-1'-ribulosylformimino)-5-amino-1-(5''-phospho-D-ribosyl)-4-imidazolecarboxamide + L-Glutamine <=> D-erythro-1-(Imidazol-4-yl)glycerol 3-phosphate + 1-(5'-Phosphoribosyl)-5-amino-4-imidazolecarboxamide + L-Glutamate (R04558, EC 4.3.2.10). Catalysed by imidazole glycerol-phosphate synthase subunit HisF: hisF (EWR22_16100); imidazole glycerol-phosphate synthase subunit HisH: hisH (EWR22_16115).
(6) D-erythro-1-(Imidazol-4-yl)glycerol 3-phosphate => 3-(Imidazol-4-yl)-2-oxopropyl phosphate. D-erythro-1-(Imidazol-4-yl)glycerol 3-phosphate <=> 3-(Imidazol-4-yl)-2-oxopropyl phosphate + H2O (R03457, EC 4.2.1.19). Catalysed by imidazoleglycerol-phosphate dehydratase: hisB (EWR22_16120).
(7) 3-(Imidazol-4-yl)-2-oxopropyl phosphate => L-Histidinol phosphate. L-Histidinol phosphate + 2-Oxoglutarate <=> 3-(Imidazol-4-yl)-2-oxopropyl phosphate + L-Glutamate (R03243, EC 2.6.1.9). Catalysed by histidinol-phosphate aminotransferase: EWR22_15460, EWR22_16125, EWR22_17310, hisC (EWR22_26895).
(8) L-Histidinol phosphate => L-Histidinol. L-Histidinol phosphate + H2O <=> L-Histidinol + Orthophosphate (R03013, EC 3.1.3.15). Catalysed by histidinol-phosphatase: hisN (EWR22_08165).
(9) L-Histidinol => L-Histidinal. L-Histidinol + NAD+ <=> L-Histidinal + NADH + H+ (R03012, EC 1.1.1.23). Catalysed by histidinol dehydrogenase: hisD (EWR22_16130).
(10) L-Histidinal => L-Histidine. L-Histidinal + H2O + NAD+ <=> L-Histidine + NADH + H+ (R01163, EC 1.1.1.23). Catalysed by histidinol dehydrogenase: hisD.

Shikimate pathway, phosphoenolpyruvate + erythrose-4P => chorismate (module M00022, complete in this genome):
(1) Phosphoenolpyruvate + D-Erythrose 4-phosphate => 2-Dehydro-3-deoxy-D-arabino-heptonate 7-phosphate. Phosphoenolpyruvate + D-Erythrose 4-phosphate + H2O <=> 2-Dehydro-3-deoxy-D-arabino-heptonate 7-phosphate + Orthophosphate (R01826, EC 2.5.1.54). Catalysed by 3-deoxy-7-phosphoheptulonate synthase: EWR22_06175, EWR22_16940.
(2) 2-Dehydro-3-deoxy-D-arabino-heptonate 7-phosphate => 3-Dehydroquinate. 2-Dehydro-3-deoxy-D-arabino-heptonate 7-phosphate <=> 3-Dehydroquinate + Orthophosphate (R03083, EC 4.2.3.4). Catalysed by 3-dehydroquinate synthase: EWR22_11990.
(3) 3-Dehydroquinate => 3-Dehydroshikimate. 3-Dehydroquinate <=> 3-Dehydroshikimate + H2O (R03084, EC 4.2.1.10). Catalysed by 3-dehydroquinate dehydratase II: aroQ (EWR22_11995).
(4) 3-Dehydroshikimate => Shikimate. Shikimate + NADP+ <=> 3-Dehydroshikimate + NADPH + H+ (R02413, EC 1.1.1.25). Catalysed by shikimate dehydrogenase: EWR22_23105.
(5) Shikimate => Shikimate 3-phosphate. ATP + Shikimate <=> ADP + Shikimate 3-phosphate (R02412, EC 2.7.1.71). Catalysed by shikimate kinase: EWR22_11985.
(6) Shikimate 3-phosphate => 5-O-(1-Carboxyvinyl)-3-phosphoshikimate. Phosphoenolpyruvate + Shikimate 3-phosphate <=> Orthophosphate + 5-O-(1-Carboxyvinyl)-3-phosphoshikimate (R03460, EC 2.5.1.19). Catalysed by 3-phosphoshikimate 1-carboxyvinyltransferase: aroA (EWR22_07230).
(7) 5-O-(1-Carboxyvinyl)-3-phosphoshikimate => Chorismate. 5-O-(1-Carboxyvinyl)-3-phosphoshikimate <=> Chorismate + Orthophosphate (R01714, EC 4.2.3.5). Catalysed by chorismate synthase: EWR22_11980.

Glycolysis, core module involving three-carbon compounds (module M00002, complete in this genome):
(1) Glycerone phosphate <=> D-Glyceraldehyde 3-phosphate. D-Glyceraldehyde 3-phosphate <=> Glycerone phosphate (R01015, EC 5.3.1.1). Catalysed by triosephosphate isomerase (TIM): EWR22_12245.
(2) D-Glyceraldehyde 3-phosphate <=> 3-Phospho-D-glyceroyl phosphate. D-Glyceraldehyde 3-phosphate + Orthophosphate + NAD+ <=> 3-Phospho-D-glyceroyl phosphate + NADH + H+ (R01061, EC 1.2.1.12). Catalysed by glyceraldehyde 3-phosphate dehydrogenase (phosphorylating): gap (EWR22_12235).
(3) 3-Phospho-D-glyceroyl phosphate <=> 3-Phospho-D-glycerate. ATP + 3-Phospho-D-glycerate <=> ADP + 3-Phospho-D-glyceroyl phosphate (R01512, EC 2.7.2.3). Catalysed by phosphoglycerate kinase: pgk (EWR22_12240).
(4) 3-Phospho-D-glycerate <=> 2-Phospho-D-glycerate. 2-Phospho-D-glycerate <=> 3-Phospho-D-glycerate (R01518, EC 5.4.2.11). Catalysed by 2,3-bisphosphoglycerate-dependent phosphoglycerate mutase: EWR22_03470.
(5) 2-Phospho-D-glycerate <=> Phosphoenolpyruvate. 2-Phospho-D-glycerate <=> Phosphoenolpyruvate + H2O (R00658, EC 4.2.1.11). Catalysed by enolase 1/2/3: EWR22_22885.
(6) Phosphoenolpyruvate => Pyruvate. ATP + Pyruvate <=> ADP + Phosphoenolpyruvate (R00200, EC 2.7.1.40). Catalysed by pyruvate kinase: EWR22_02005, pyk (EWR22_16025).

Threonine biosynthesis, aspartate => homoserine => threonine (module M00018, complete in this genome):
(1) L-Aspartate => 4-Phospho-L-aspartate. Reaction R00480 (EWR22_26410), as in step 1 of module M00016.
(2) 4-Phospho-L-aspartate => L-Aspartate 4-semialdehyde. Reaction R02291 (EWR22_26405), as in step 2 of module M00016.
(3) L-Aspartate 4-semialdehyde => L-Homoserine. L-Homoserine + NAD+ <=> L-Aspartate 4-semialdehyde + NADH + H+ (R01773, EC 1.1.1.3). Catalysed by homoserine dehydrogenase: EWR22_19955. Alternatively: L-Homoserine + NADP+ <=> L-Aspartate 4-semialdehyde + NADPH + H+ (R01775, EC 1.1.1.3). Catalysed by homoserine dehydrogenase: EWR22_19955.
(4) L-Homoserine => O-Phospho-L-homoserine. ATP + L-Homoserine <=> ADP + O-Phospho-L-homoserine (R01771, EC 2.7.1.39). Catalysed by homoserine kinase: EWR22_19945.
(5) O-Phospho-L-homoserine => L-Threonine. O-Phospho-L-homoserine + H2O <=> L-Threonine + Orthophosphate (R01466, EC 4.2.3.1). Catalysed by threonine synthase: EWR22_19950.

Ornithine biosynthesis, glutamate => ornithine (module M00028, complete in this genome):
(1) L-Glutamate => N-Acetyl-L-glutamate. Acetyl-CoA + L-Glutamate <=> CoA + N-Acetyl-L-glutamate (R00259, EC 2.3.1.1). Catalysed by amino-acid N-acetyltransferase: EWR22_10790; glutamate N-acetyltransferase / amino-acid N-acetyltransferase: argJ (EWR22_15655); N-acetylglutamate synthase: EWR22_03005.
(2) N-Acetyl-L-glutamate => N-Acetyl-L-glutamate 5-phosphate. ATP + N-Acetyl-L-glutamate <=> ADP + N-Acetyl-L-glutamate 5-phosphate (R02649, EC 2.7.2.8). Catalysed by acetylglutamate kinase: argB (EWR22_15650).
(3) N-Acetyl-L-glutamate 5-phosphate => N-Acetyl-L-glutamate 5-semialdehyde. N-Acetyl-L-glutamate 5-semialdehyde + Orthophosphate + NADP+ <=> N-Acetyl-L-glutamate 5-phosphate + NADPH + H+ (R03443, EC 1.2.1.38). Catalysed by N-acetyl-gamma-glutamyl-phosphate reductase: EWR22_15660.
(4) N-Acetyl-L-glutamate 5-semialdehyde => N-Acetylornithine. N-Acetylornithine + 2-Oxoglutarate <=> N-Acetyl-L-glutamate 5-semialdehyde + L-Glutamate (R02283, EC 2.6.1.11). Catalysed by acetylornithine/N-succinyldiaminopimelate aminotransferase: EWR22_15645.
(5) N-Acetylornithine => L-Ornithine. N-Acetylornithine + L-Glutamate <=> L-Ornithine + N-Acetyl-L-glutamate (R02282, EC 2.3.1.35). Catalysed by glutamate N-acetyltransferase / amino-acid N-acetyltransferase: argJ.

Pentose phosphate pathway, non-oxidative phase, fructose-6P => ribose-5P (module M00007, complete in this genome):
(1) D-Fructose 6-phosphate + D-Glyceraldehyde 3-phosphate <=> D-Erythrose 4-phosphate + D-Xylulose 5-phosphate (R01067, EC 2.2.1.1). Catalysed by transketolase: EWR22_12285.
(2) D-Erythrose 4-phosphate + D-Fructose 6-phosphate <=> Sedoheptulose 7-phosphate + D-Glyceraldehyde 3-phosphate. Sedoheptulose 7-phosphate + D-Glyceraldehyde 3-phosphate <=> D-Erythrose 4-phosphate + D-Fructose 6-phosphate (R08575, EC 2.2.1.2). Catalysed by transaldolase: tal (EWR22_12280).
(3) Sedoheptulose 7-phosphate + D-Glyceraldehyde 3-phosphate <=> D-Ribose 5-phosphate + D-Xylulose 5-phosphate (R01641, EC 2.2.1.1). Catalysed by transketolase: EWR22_12285.
(4) D-Xylulose 5-phosphate <=> D-Ribulose 5-phosphate. D-Ribulose 5-phosphate <=> D-Xylulose 5-phosphate (R01529, EC 5.1.3.1). Catalysed by ribulose-phosphate 3-epimerase: rpe (EWR22_12145).
(5) D-Ribulose 5-phosphate <=> D-Ribose 5-phosphate. D-Ribose 5-phosphate <=> D-Ribulose 5-phosphate (R01056, EC 5.3.1.6). Catalysed by ribose 5-phosphate isomerase B: EWR22_13005, EWR22_18575.

Serine biosynthesis, glycerate-3P => serine (module M00020, complete in this genome):
(1) 3-Phospho-D-glycerate <=> 3-Phosphonooxypyruvate. 3-Phospho-D-glycerate + NAD+ <=> 3-Phosphonooxypyruvate + NADH + H+ (R01513, EC 1.1.1.95). Catalysed by D-3-phosphoglycerate dehydrogenase / 2-oxoglutarate reductase: EWR22_09690.
(2) 3-Phosphonooxypyruvate <=> O-Phospho-L-serine. O-Phospho-L-serine + 2-Oxoglutarate <=> 3-Phosphonooxypyruvate + L-Glutamate (R04173, EC 2.6.1.52). Catalysed by phosphoserine aminotransferase: EWR22_24190.
(3) O-Phospho-L-serine => L-Serine. O-Phospho-L-serine + H2O <=> L-Serine + Orthophosphate (R00582, EC 3.1.3.3). Catalysed by phosphoserine phosphatase: serB (EWR22_09410).

Citrate cycle, first carbon oxidation, oxaloacetate => 2-oxoglutarate (module M00010, complete in this genome):
(1) Oxaloacetate + Acetyl-CoA => Citrate. Citrate + CoA <=> Acetyl-CoA + H2O + Oxaloacetate (R00351, EC 2.3.3.1). Catalysed by citrate synthase: EWR22_24140, EWR22_24155.
(2) Citrate => Isocitrate. Citrate <=> cis-Aconitate + H2O (R01325, EC 4.2.1.3). Catalysed by aconitate hydratase: acnA (EWR22_12445). Then: Isocitrate <=> cis-Aconitate + H2O (R01900, EC 4.2.1.3). Catalysed by aconitate hydratase: acnA. Alternatively: Citrate <=> Isocitrate (R01324, EC 4.2.1.3). Catalysed by aconitate hydratase: acnA.
(3) Isocitrate => 2-Oxoglutarate. Isocitrate + NADP+ <=> Oxalosuccinate + NADPH + H+ (R01899, EC 1.1.1.42). Catalysed by isocitrate dehydrogenase: EWR22_06415. Then: Oxalosuccinate <=> 2-Oxoglutarate + CO2 (R00268, EC 1.1.1.42). Catalysed by isocitrate dehydrogenase: EWR22_06415. Alternatively: Isocitrate + NADP+ <=> 2-Oxoglutarate + CO2 + NADPH + H+ (R00267, EC 1.1.1.42). Catalysed by isocitrate dehydrogenase: EWR22_06415.

Proline biosynthesis, glutamate => proline (module M00015, complete in this genome):
(1) L-Glutamate => L-Glutamyl 5-phosphate. ATP + L-Glutamate <=> ADP + L-Glutamyl 5-phosphate (R00239, EC 2.7.2.11). Catalysed by glutamate 5-kinase: EWR22_18305.
(2) L-Glutamyl 5-phosphate => L-Glutamate 5-semialdehyde. L-Glutamate 5-semialdehyde + Orthophosphate + NADP+ <=> L-Glutamyl 5-phosphate + NADPH + H+ (R03313, EC 1.2.1.41). Catalysed by glutamate-5-semialdehyde dehydrogenase: EWR22_18260.
(3) L-Glutamate 5-semialdehyde => (S)-1-Pyrroline-5-carboxylate. L-Glutamate 5-semialdehyde <=> (S)-1-Pyrroline-5-carboxylate + H2O (R03314). Non-enzymatic.
(4) (S)-1-Pyrroline-5-carboxylate => L-Proline. L-Proline + NADP+ <=> (S)-1-Pyrroline-5-carboxylate + NADPH + H+ (R01251, EC 1.5.1.2). Catalysed by pyrroline-5-carboxylate reductase: EWR22_03515.

Arginine biosynthesis, ornithine => arginine (module M00844, complete in this genome):
(1) Carbamoyl phosphate + L-Ornithine => L-Citrulline. Carbamoyl phosphate + L-Ornithine <=> Orthophosphate + L-Citrulline (R01398, EC 2.1.3.3). Catalysed by ornithine carbamoyltransferase: argF (EWR22_15640).
(2) L-Citrulline + L-Aspartate => N-(L-Arginino)succinate. ATP + L-Citrulline + L-Aspartate <=> AMP + Diphosphate + N-(L-Arginino)succinate (R01954, EC 6.3.4.5). Catalysed by argininosuccinate synthase: EWR22_15630.
(3) N-(L-Arginino)succinate => L-Arginine + Fumarate. N-(L-Arginino)succinate <=> Fumarate + L-Arginine (R01086, EC 4.3.2.1). Catalysed by argininosuccinate lyase: argH (EWR22_15625).

Cysteine biosynthesis, homocysteine + serine => cysteine (module M00338, complete in this genome):
(1) L-Serine + L-Homocysteine => L-Cystathionine. L-Serine + L-Homocysteine <=> L-Cystathionine + H2O (R01290, EC 4.2.1.22). Catalysed by cystathionine beta-synthase: EWR22_22455.
(2) L-Cystathionine => L-Cysteine. L-Cystathionine + H2O <=> L-Cysteine + Ammonia + 2-Oxobutanoate (R01001, EC 4.4.1.1). Catalysed by cystathionine gamma-lyase: EWR22_09790.

Methionine biosynthesis, aspartate => homoserine => methionine (module M00017, partly present):
(1) L-Aspartate => 4-Phospho-L-aspartate. Reaction R00480 (EWR22_26410), as in step 1 of module M00016.
(2) 4-Phospho-L-aspartate => L-Aspartate 4-semialdehyde. Reaction R02291 (EWR22_26405), as in step 2 of module M00016.
(3) L-Aspartate 4-semialdehyde => L-Homoserine. Reaction R01773 (EWR22_19955), as in step 3 of module M00018. Alternatively: Reaction R01775 (EWR22_19955), as in step 3 of module M00018.
(4) L-Homoserine => O-Succinyl-L-homoserine. Succinyl-CoA + L-Homoserine <=> CoA + O-Succinyl-L-homoserine (R01777, EC 2.3.1.46). Catalysed by homoserine O-acetyltransferase/O-succinyltransferase: EWR22_00275, EWR22_06405, EWR22_28735.
(5) O-Succinyl-L-homoserine => L-Cystathionine. O-Succinyl-L-homoserine + L-Cysteine <=> L-Cystathionine + Succinate (R03260, EC 2.5.1.48). Catalysed by cystathionine gamma-synthase: EWR22_22440.
(6) From the product of step 3: L-Homoserine => O-Phospho-L-homoserine. Reaction R01771 (EWR22_19945), as in step 4 of module M00018.
(7) O-Phospho-L-homoserine => L-Cystathionine. Reaction R13363. No gene is listed for this step.
(8) L-Cystathionine => L-Homocysteine. Reaction R01286. No gene is listed for this step.
(9) L-Homocysteine => L-Methionine. 5-Methyltetrahydrofolate + L-Homocysteine <=> Tetrahydrofolate + L-Methionine (R00946, EC 2.1.1.13). Catalysed by 5-methyltetrahydrofolate--homocysteine methyltransferase: metH (EWR22_16625).

Tryptophan biosynthesis, chorismate => tryptophan (module M00023, partly present):
(1) Chorismate => Anthranilate. Chorismate + Ammonia <=> Anthranilate + Pyruvate + H2O (R00985, EC 4.1.3.27). Catalysed by anthranilate synthase component I: EWR22_16080. Alternatively: Chorismate + L-Glutamine <=> Anthranilate + Pyruvate + L-Glutamate (R00986, EC 4.1.3.27). Catalysed by anthranilate synthase component I: EWR22_16080.
(2) Anthranilate => N-(5-Phospho-D-ribosyl)anthranilate. N-(5-Phospho-D-ribosyl)anthranilate + Diphosphate <=> Anthranilate + 5-Phospho-alpha-D-ribose 1-diphosphate (R01073, EC 2.4.2.18). Catalysed by anthranilate phosphoribosyltransferase: trpD (EWR22_17025).
(3) N-(5-Phospho-D-ribosyl)anthranilate <=> 1-(2-Carboxyphenylamino)-1-deoxy-D-ribulose 5-phosphate (R03509, EC 5.3.1.24). Catalysed by phosphoribosyl isomerase A: priA.
(4) 1-(2-Carboxyphenylamino)-1-deoxy-D-ribulose 5-phosphate => Indoleglycerol phosphate. 1-(2-Carboxyphenylamino)-1-deoxy-D-ribulose 5-phosphate <=> Indoleglycerol phosphate + CO2 + H2O (R03508, EC 4.1.1.48). Catalysed by indole-3-glycerol phosphate synthase: trpC (EWR22_16070).
(5) Indoleglycerol phosphate => L-Tryptophan. L-Serine + Indoleglycerol phosphate <=> L-Tryptophan + D-Glyceraldehyde 3-phosphate + H2O (R02722, EC 4.2.1.20). Catalysed by tryptophan synthase alpha chain: EWR22_16060; tryptophan synthase beta chain: trpB (EWR22_16065); tryptophan synthase beta chain: EWR22_13145.

Phenylalanine biosynthesis, chorismate => phenylpyruvate => phenylalanine (module M00024, partly present):
(1) Chorismate <=> Prephenate (R01715, EC 5.4.99.5). Catalysed by chorismate mutase: EWR22_14540, EWR22_23405.
(2) Prephenate => Phenylpyruvate. Prephenate <=> Phenylpyruvate + H2O + CO2 (R01373, EC 4.2.1.51). Catalysed by prephenate dehydratase: pheA (EWR22_27160).
(3) Phenylpyruvate => L-Phenylalanine. L-Phenylalanine + 2-Oxoglutarate <=> Phenylpyruvate + L-Glutamate (R00694, EC 2.6.1.9). Catalysed by histidinol-phosphate aminotransferase: EWR22_15460, EWR22_16125, EWR22_17310, hisC.

Tyrosine biosynthesis, chorismate => HPP => tyrosine (module M00025, partly present):
(1) Chorismate => Prephenate. Reaction R01715 (EWR22_14540, EWR22_23405), as in step 1 of module M00024.
(2) Prephenate => 3-(4-Hydroxyphenyl)pyruvate. Prephenate + NAD+ <=> 3-(4-Hydroxyphenyl)pyruvate + CO2 + NADH + H+ (R01728, EC 1.3.1.12). Catalysed by prephenate dehydrogenase: EWR22_26785.
(3) 3-(4-Hydroxyphenyl)pyruvate => L-Tyrosine. L-Tyrosine + 2-Oxoglutarate <=> 3-(4-Hydroxyphenyl)pyruvate + L-Glutamate (R00734, EC 2.6.1.9). Catalysed by histidinol-phosphate aminotransferase: EWR22_15460, EWR22_16125, EWR22_17310, hisC.

Isoleucine biosynthesis, pyruvate => 2-oxobutanoate (module M00535, partly present):
(1) Pyruvate => (R)-2-Methylmalate. Reaction R07399. No gene is listed for this step.
(2) (R)-2-Methylmalate => 2-Methylmaleate. (R)-2-Methylmalate <=> 2-Methylmaleate + H2O (R03896, EC 4.2.1.35). Catalysed by 3-isopropylmalate/(R)-2-methylmalate dehydratase large subunit: leuC (EWR22_09755); 3-isopropylmalate/(R)-2-methylmalate dehydratase small subunit: leuD (EWR22_09760).
(3) 2-Methylmaleate => D-erythro-3-Methylmalate. 2-Methylmaleate + H2O <=> D-erythro-3-Methylmalate (R03898, EC 4.2.1.35). Catalysed by 3-isopropylmalate/(R)-2-methylmalate dehydratase large subunit: leuC; 3-isopropylmalate/(R)-2-methylmalate dehydratase small subunit: leuD.
(4) D-erythro-3-Methylmalate => 2-Oxobutanoate. 2-Oxobutanoate + CO2 + NADH + H+ <=> D-erythro-3-Methylmalate + NAD+ (R00994, EC 1.1.1.85). Catalysed by 3-isopropylmalate dehydrogenase: EWR22_09695, EWR22_13060.

Formaldehyde assimilation, ribulose monophosphate pathway (module M00345, partly present):
(1) D-Ribulose 5-phosphate + Formaldehyde <=> D-arabino-Hex-3-ulose 6-phosphate. Reaction R05338. No gene is listed for this step.
(2) D-arabino-Hex-3-ulose 6-phosphate <=> D-Fructose 6-phosphate. Reaction R05339. No gene is listed for this step.
(3) D-Fructose 6-phosphate <=> D-Fructose 1,6-bisphosphate. ATP + D-Fructose 6-phosphate <=> ADP + D-Fructose 1,6-bisphosphate (R00756, EC 2.7.1.11). Catalysed by 6-phosphofructokinase 2: EWR22_17650; ATP-dependent phosphofructokinase / diphosphate-dependent phosphofructokinase: EWR22_09600.
(4) D-Fructose 1,6-bisphosphate <=> D-Glyceraldehyde 3-phosphate. D-Fructose 1,6-bisphosphate <=> Glycerone phosphate + D-Glyceraldehyde 3-phosphate (R01068, EC 4.1.2.13). Catalysed by fructose-bisphosphate aldolase, class I: EWR22_14375; fructose-bisphosphate aldolase, class II: fbaA (EWR22_02675).

Further reactions:
* L-Threonine => 2-Oxobutanoate. L-Threonine <=> 2-Oxobutanoate + Ammonia (R00996, EC 4.3.1.19). Catalysed by threonine dehydratase: EWR22_14510, ilvA (EWR22_16235).
* L-Methionine => S-Adenosyl-L-methionine. Orthophosphate + Diphosphate + S-Adenosyl-L-methionine <=> ATP + L-Methionine + H2O (R00177, EC 2.5.1.6). Catalysed by S-adenosylmethionine synthetase: EWR22_12085.
* L-Arogenate => L-Phenylalanine. L-Arogenate <=> L-Phenylalanine + H2O + CO2 (R00691, EC 4.2.1.51). Catalysed by prephenate dehydratase: pheA.
* D-Ribose 5-phosphate => 5-Phospho-alpha-D-ribose 1-diphosphate. ATP + D-Ribose 5-phosphate <=> AMP + 5-Phospho-alpha-D-ribose 1-diphosphate (R01049, EC 2.7.6.1). Catalysed by ribose-phosphate pyrophosphokinase: EWR22_22935.
* L-Aspartate 4-semialdehyde => L-2,4-Diaminobutanoate. L-Glutamate + L-Aspartate 4-semialdehyde <=> 2-Oxoglutarate + L-2,4-Diaminobutanoate (R06977, EC 2.6.1.76). Catalysed by diaminobutyrate-2-oxoglutarate transaminase: ectB (EWR22_22620).
* Pyruvate => Oxaloacetate. ATP + Pyruvate + HCO3- <=> ADP + Orthophosphate + Oxaloacetate (R00344, EC 6.4.1.1). Catalysed by pyruvate carboxylase: EWR22_09870.
* 3-Methyl-2-oxobutanoic acid => alpha-Isopropylmalate. alpha-Isopropylmalate + CoA <=> Acetyl-CoA + 3-Methyl-2-oxobutanoic acid + H2O (R01213, EC 2.3.3.13). Catalysed by 2-isopropylmalate synthase: leuA (EWR22_26455).
* alpha-Isopropylmalate => (2R,3S)-3-Isopropylmalate. (2R,3S)-3-Isopropylmalate <=> alpha-Isopropylmalate (R10170, EC 4.2.1.33). Catalysed by 3-isopropylmalate/(R)-2-methylmalate dehydratase large subunit: leuC; 3-isopropylmalate/(R)-2-methylmalate dehydratase small subunit: leuD.
* (2R,3S)-3-Isopropylmalate => 4-Methyl-2-oxopentanoate. (2R,3S)-3-Isopropylmalate + NAD+ <=> 4-Methyl-2-oxopentanoate + CO2 + NADH + H+ (R10052, EC 1.1.1.85). Catalysed by 3-isopropylmalate dehydrogenase: EWR22_09695, EWR22_13060.
* L-Aspartate => L-Asparagine. ATP + L-Aspartate + L-Glutamine + H2O <=> AMP + Diphosphate + L-Asparagine + L-Glutamate (R00578, EC 6.3.5.4). Catalysed by asparagine synthase (glutamine-hydrolysing): EWR22_10435, asnB (EWR22_17070).
* L-Glutamate => L-Glutamine. ATP + L-Glutamate + Ammonia <=> ADP + Orthophosphate + L-Glutamine (R00253, EC 6.3.1.2). Catalysed by glutamine synthetase: EWR22_02720, EWR22_04600, EWR22_10445, EWR22_14625, glnA (EWR22_17175), glnA (EWR22_17220), glnT (EWR22_26425), glnT (EWR22_28730).
* L-Glutamine => L-Glutamate. 2 L-Glutamate + NADP+ <=> L-Glutamine + 2-Oxoglutarate + NADPH + H+ (R00114, EC 1.4.1.13). Catalysed by glutamate synthase (NADPH) large chain: gltB (EWR22_16035), gltB (EWR22_27320); glutamate synthase (NADPH) small chain: EWR22_16030, EWR22_27315.
* L-Threonine <=> Glycine. L-Threonine <=> Glycine + Acetaldehyde (R00751, EC 4.1.2.48). Catalysed by threonine aldolase: EWR22_28325.
* Glycine <=> L-Serine. 5,10-Methylenetetrahydrofolate + Glycine + H2O <=> Tetrahydrofolate + L-Serine (R00945, EC 2.1.2.1). Catalysed by glycine hydroxymethyltransferase: EWR22_22365.
* L-Serine => Pyruvate. L-Serine <=> Pyruvate + Ammonia (R00220, EC 4.3.1.19). Catalysed by threonine dehydratase: EWR22_14510, ilvA.
* 2-Oxoglutarate <=> L-Glutamate. L-Alanine + 2-Oxoglutarate <=> Pyruvate + L-Glutamate (R00258, EC 2.6.1.2). Catalysed by alanine-synthesizing transaminase: EWR22_02370.
* (S)-1-Pyrroline-5-carboxylate => L-Proline. L-Proline + NAD+ <=> (S)-1-Pyrroline-5-carboxylate + NADH + H+ (R01248, EC 1.5.1.2). Catalysed by pyrroline-5-carboxylate reductase: EWR22_03515.
* L-Histidinol => L-Histidine. L-Histidinol + 2 NAD+ + H2O <=> L-Histidine + 2 NADH + 2 H+ (R01158, EC 1.1.1.23). Catalysed by histidinol dehydrogenase: hisD.
* L-Leucine <=> 4-Methyl-2-oxopentanoate. L-Leucine + 2-Oxoglutarate <=> 4-Methyl-2-oxopentanoate + L-Glutamate (R01090, EC 2.6.1.42). Catalysed by branched-chain amino acid aminotransferase: EWR22_17115.

Modules complete in this genome:
* Valine/isoleucine biosynthesis, pyruvate => valine / 2-oxobutanoate => isoleucine (M00019)
* Serine biosynthesis, glycerate-3P => serine (M00020)
* Shikimate pathway, phosphoenolpyruvate + erythrose-4P => chorismate (M00022)
* Histidine biosynthesis, PRPP => histidine (M00026)
* Ornithine biosynthesis, glutamate => ornithine (M00028)
* Ectoine biosynthesis, aspartate => ectoine (M00033)
* Cysteine biosynthesis, homocysteine + serine => cysteine (M00338)
* Citrate cycle, first carbon oxidation, oxaloacetate => 2-oxoglutarate (M00010)
* Glycolysis, core module involving three-carbon compounds (M00002)
* PRPP biosynthesis, ribose-5P => PRPP (M00005)
* Pentose phosphate pathway, non-oxidative phase, fructose-6P => ribose-5P (M00007)
* Proline biosynthesis, glutamate => proline (M00015)
* Lysine biosynthesis, succinyl-DAP pathway, aspartate => lysine (M00016)
* Threonine biosynthesis, aspartate => homoserine => threonine (M00018)
* Isoleucine biosynthesis, threonine => 2-oxobutanoate => isoleucine (M00570)
* Leucine biosynthesis, 2-oxoisovalerate => 2-oxoisocaproate (M00432)
* Arginine biosynthesis, ornithine => arginine (M00844)
